BF_LR (itsamit/BovineGut): Nitrogen metabolism
Organism: an organism or community that the file does not name
3 reactions and 2 genes.
The model file names no subsystems; reactions are grouped by the subsystem or pathway that their identifiers have in BiGG, VMH, KEGG or MetaCyc, so a group may be only a fragment of its pathway.

1. reduced ferredoxin:dinitrogen oxidoreductase (ATP-hydrolysing) (rxn06874_c0bf), EC 1.18.6.1
   N2 + 16 H2O + 16 ATP + 8 Reducedferredoxin ⇌ 16 ADP + 16 Phosphate + 2 NH3 + 6 H+ + 8 Oxidizedferredoxin  (c0bf)
   Genes: fig|6666666.1032887.peg.724

2. nitrite NADP plus oxidoreductase (rxn00572_c0lr), EC 1.7.1.2, 1.7.1.3
   Nitrite + H2O + NADP ⇌ Nitrate + NADPH + H+  (c0lr)
   Genes: fig|6666666.1104740.peg.1861

3. reduced ferredoxin:dinitrogen oxidoreductase (ATP-hydrolysing) (rxn06874_c0lr), EC 1.18.6.1
   16 ATP + N2 + 8 Reducedferredoxin + 16 H2O ⇌ 16 ADP + 16 Phosphate + 2 NH3 + 6 H+ + 8 Oxidizedferredoxin  (c0lr)